Cardiolipin Biosynthesis CL(12:0/15:1(9Z)/15:1(9Z)/28:0) (PW007076)

Organism: Saccharomyces cerevisiae S288C
Source: YMDB

Reactions of these enzymes among the pathway's metabolites
1. PA(12:0/15:1(9Z)) + Hydrogen Ion + Cytidine triphosphate => Pyrophosphate + CDP-DG(12:0/15:1(9Z)); enzyme: Phosphatidate cytidylyltransferase (CDS1), Phosphatidate cytidylyltransferase, mitochondrial (TAM41)
2. CDP-DG(12:0/15:1(9Z)) + Glycerol 3-phosphate => PGP(16:0/16:0) + Hydrogen Ion + Cytidine monophosphate; enzyme: CDP-diacylglycerol--glycerol-3-phosphate 3-phosphatidyltransferase (PGS1)
3. PGP(16:0/16:0) + water => phosphate + PG(16:0/16:0); enzyme: Phosphatidylglycerophosphatase GEP4, mitochondrial (GEP4)
4. PG(16:0/16:0) + CDP-DG(15:1(9Z)/28:0) => Cytidine monophosphate + Hydrogen Ion + CL(12:0/15:1(9Z)/15:1(9Z)/28:0); enzyme: Cardiolipin synthase (CRD1)
5. CL(12:0/15:1(9Z)/15:1(9Z)/28:0) => 1-MLCL(0:0/12:0/15:1(9Z)/15:1(9Z)); enzyme: Cld1p (N1P9W4)
6. 2-MLCL(12:0/15:1(9Z)/15:1(9Z)/0:0) => CL(12:0/15:1(9Z)/15:1(9Z)/28:0); enzyme: Taz1p (N1NWI7)

Proteins
Probable 1-acyl-sn-glycerol-3-phosphate acyltransferase (SLC1, YDL052C, P33333); Glycerol-3-phosphate O-acyltransferase 1 (GPT1, YBL011W, P32784); Glycerol-3-phosphate O-acyltransferase 2 (GPT2, YKR067W, P36148); Lysophospholipid acyltransferase (ALE1, YOR175C, Q08548); CDP-diacylglycerol--glycerol-3-phosphate 3-phosphatidyltransferase (PGS1, YCL004W, P25578); Phosphatidate cytidylyltransferase (CDS1, YBR029C, P38221); Cardiolipin synthase (CRD1, YDL142C, Q07560); Lipase 5 (TGL5, YOR081C, Q12043); Lipase 4 (TGL4, YKR089C, P36165); Phosphatidylglycerophosphatase GEP4, mitochondrial (GEP4, YHR100C, P38812); Taz1p (N1NWI7); Cld1p (N1P9W4); Mitochondrial distribution and morphology protein 35 (MDM35, YKL053C-A, O60200); Mitochondrial distribution and morphology protein 10 (MDM10, YAL010C, P18409); Maintenance of mitochondrial morphology protein 1 (MMM1, YLL006W, P41800); Mitochondrial distribution and morphology protein 34 (MDM34, YGL219C, P53083); Phosphatidate cytidylyltransferase, mitochondrial (TAM41, YGR046W, P53230); Protein UPS1, mitochondrial (UPS1, YLR193C, Q05776); Lysophosphatidic acid:oleoyl-CoA acyltransferase 1 (LOA1, YPR139C, Q06508); Mitochondrial distribution and morphology protein 12 (MDM12, YOL009C, Q92328)

Metabolites
Coenzyme A; Glycerol 3-phosphate; Pyrophosphate; LPA(16:0/0:0); Cytidine triphosphate; Palmityl-CoA; Dihydroxyacetone phosphate; Cytidine monophosphate; NADPH; NADP; hexadec-2-enoyl-CoA; palmitoyl-CoA; hydron; water; phosphate; PA(16:0/16:1(9Z)); CL(12:0/15:1(9Z)/15:1(9Z)/28:0); 1-MLCL(0:0/12:0/15:1(9Z)/15:1(9Z)); 2-MLCL(12:0/15:1(9Z)/15:1(9Z)/0:0); CDP-DG(12:0/15:1(9Z)); CDP-DG(15:1(9Z)/28:0); PA(12:0/15:1(9Z)); PGP(16:0/16:0); PG(16:0/16:0); Glycerone phosphate